Cardiolipin Biosynthesis CL(20:3(11Z,14Z,17Z)/18:1(9Z)/16:1(9Z)/22:6(4Z,7Z,10Z,13Z,16Z,19Z)) (SMP0240732)

Organism: Homo sapiens
Category: Metabolite Pathway / Metabolic

Description
Cardiolipin (CL) is an important component of the inner mitochondrial membrane where it constitutes about 20% of the total lipid composition. It is essential for the optimal function of numerous enzymes that are involved in mitochondrial energy metabolism (Wikipedia). Cardiolipin biosynthesis occurs mainly in the mitochondria, but there also exists an alternative synthesis route for CDP-diacylglycerol that takes place in the endoplasmic reticulum. This second route may supplement this pathway. All membrane-localized enzymes are coloured dark green in the image. First, dihydroxyacetone phosphate (or glycerone phosphate) from glycolysis is used by the cytosolic enzyme glycerol-3-phosphate dehydrogenase [NAD(+)] to synthesize sn-glycerol 3-phosphate. Second, the mitochondrial outer membrane enzyme glycerol-3-phosphate acyltransferase esterifies an acyl-group to the sn-1 position of sn-glycerol 3-phosphate to form 1-acyl-sn-glycerol 3-phosphate (lysophosphatidic acid or LPA). Third, the enzyme 1-acyl-sn-glycerol-3-phosphate acyltransferase converts LPA into phosphatidic acid (PA or 1,2-diacyl-sn-glycerol 3-phosphate) by esterifying an acyl-group to the sn-2 position of the glycerol backbone. PA is then transferred to the inner mitochondrial membrane to continue cardiolipin synthesis. Fourth, magnesium-dependent phosphatidate cytidylyltransferase catalyzes the conversion of PA into CDP-diacylglycerol. Fifth, CDP-diacylglycerol--glycerol-3-phosphate 3-phosphatidyltransferase synthesizes phosphatidylglycerophosphate (PGP). Sixth, phosphatidylglycerophosphatase and protein-tyrosine phosphatase dephosphorylates PGP to form phosphatidylglycerol (PG). Last, cardiolipin synthase catalyzes the synthesis of cardiolipin by transferring a phosphatidyl group from a second CDP-diacylglycerol to PG. It requires a divalent metal cation cofactor.

Reactions among these elements
1. Dihydroxyacetone phosphate + NADH => Glycerol 3-phosphate + NAD; enzyme: Glycerol-3-phosphate dehydrogenase [NAD(+)], cytoplasmic (GPD1)

Proteins
Glycerol-3-phosphate dehydrogenase [NAD(+)], cytoplasmic (GPD1, P21695); 1-Acyl-sn-glycerol-3-phosphate acyltransferase epsilon (AGPAT5, Q9NUQ2); Phosphatidate cytidylyltransferase 2 (CDS2, O95674); CDP-diacylglycerol--glycerol-3-phosphate 3-phosphatidyltransferase, mitochondrial (PGS1, Q32NB8); Phosphatidylglycerophosphatase and protein-tyrosine phosphatase 1 (PTPMT1, Q8WUK0); Cardiolipin synthase (CRLS1, Q9UJA2); Glycerol-3-phosphate acyltransferase

Genes in the diagram
GPAM

Metabolites
CDP-DG(16:1(9Z)/22:6(4Z,7Z,10Z,13Z,16Z,19Z)); Coenzyme A; Cytidine monophosphate; Cytidine triphosphate; Dihydroxyacetone phosphate; Eicosatrienoyl-CoA; Glycerol 3-phosphate; Hydrogen Ion; NAD; NADH; Oleoyl-CoA; PG(16:0/16:0); Phosphate; Pyrophosphate; Water

References
PMID 16678169, PMID 21173190, PMID 22409430, PMID 16460752, PMID 24549054, PMID 7772607, PMID 14702039, PMID 17974005